AGORA2 Salmonella enterica subsp enterica serovar Agona str 11 A 05: Sphingolipid metabolism
Organism: Salmonella enterica subsp enterica serovar Agona str 11 A 05
10 reactions and 7 genes.

- N-Acetyl-D-galactosaminyl-1,4-beta-N-acetylneuraminyl-2,3-alpha-D- galactosyl-1,4-beta-D-glucosylceramide + H2O ⇌ N-acetylneuraminate + GA2 in the cytosol. N-Acetyl-D-galactosaminyl-(N-acetylneuraminyl)-D-galactosyl-D-glucosylceramide Hydrolase, encoded by WP_000871527.1 or SA11_RS13775.
- beta-D-Galactosyl-1,4-beta-D-glucosylceramide + N-acetylneuraminate ⇌ alpha-N-acetylneuraminosyl-(2->3)-beta-D-galactosyl-(1->4)-beta-D-glucosylceramide(1-) + H2O in the cytosol. (N-Acetylneuraminyl)-D-galactosyl-D-glucosylceramide hydrolase, encoded by SA11_RS13775 or WP_000871527.1.
- ceramide 1-phosphate(2-) + H2O → N-acylsphingosine + phosphate in the cytosol. Phosphatidate Phosphatase (EC 3.1.3.4), encoded by WP_000830109.1.
- N-acylsphingosine + Phosphatidylcholine → diglyceride + sphingomyelin betaine in the cytosol. Sphingomyelin Synthase (Homo Sapiens), encoded by WP_000458893.1.
- H2O + sphingomyelin betaine → choline phosphate(1-) + N-acylsphingosine + H+ in the cytosol. Sphingomyelin Phosphodiesterase (EC 3.1.4.12), encoded by SA11_RS12745 or WP_000589380.1.
- Phosphodimethylethanolamine + S-Adenosyl-L-methionine ⇌ S-Adenosyl-L-homocysteine + choline phosphate(1-) in the cytosol. S-Adenosyl-L-Methionine:Phosphodimethylethanolamine N-Methyltransferase (EC 2.1.1.103), encoded by WP_000138962.1.
- N-methylethanolaminium phosphate(1-) + S-Adenosyl-L-methionine ⇌ Phosphodimethylethanolamine + S-Adenosyl-L-homocysteine + 2 H+ in the cytosol. S-Adenosyl-L-Methionine:Methylethanolamine Phosphate N-Methyltransferase (EC 2.1.1.103), encoded by WP_000138962.1.
- H2O + sphingosine 1-phosphate(1-) → phosphate + sphingosine(1+) in the cytosol. Phosphatidate Phosphatase (EC 3.1.3.4), encoded by WP_000830109.1.
- N-acetylneuraminosyl-D-galactosyl-N-acetyl-D-galactosaminyl-(N-acetylneuraminosyl)-D-galactosyl-D-glucosylceramide dianion + H2O → N-acetylneuraminate + ganglioside GM1 in the cytosol. Sialidase, Cytosol (Neu2), encoded by WP_000871527.1 or SA11_RS13775.
- H2O + (2S,3R)-2-azaniumyl-3-hydroxyoctadecyl phosphate → phosphate + sphinganine(1+) in the cytosol. 3-Sn-Phosphatidate Phosphohydrolase Sphingolipid Metabolism (EC 3.1.3.4), encoded by WP_000830109.1.